Tyrosine, Tryptophan, and Phenylalanine Metabolism in Hoeflea olei JC234
Subsystem of EMBL GEMs Hoeflea olei JC234, a genome-scale metabolic model of Hoeflea olei JC234. It holds 18 reactions and 25 genes.
The model file names no subsystems; reactions are grouped by the subsystem or pathway that their identifiers have in BiGG, VMH, KEGG or MetaCyc, so a group may be only a fragment of its pathway.

reaction | equation | compartment | EC | gene rule | PMID
ANPRT: Anthranilate phosphoribosyltransferase | Anthranilate + 5-Phospho-alpha-D-ribose 1-diphosphate → Diphosphate + N-(5-Phospho-D-ribosyl)anthranilate | cytosol | 2.4.2.18 | WP_066180989.1 | -
PRAIi: Phosphoribosylanthranilate isomerase (irreversible) | N-(5-Phospho-D-ribosyl)anthranilate → 1-(2-Carboxyphenylamino)-1-deoxy-D-ribulose 5-phosphate | cytosol | 5.3.1.24 | WP_066183344.1 | -
IGPS: Indole-3-glycerol-phosphate synthase | 1-(2-Carboxyphenylamino)-1-deoxy-D-ribulose 5-phosphate + H+ → C'-(3-Indolyl)-glycerol 3-phosphate + CO2 + H2O | cytosol | 4.1.1.48 | WP_066180992.1 | -
TRPS1: Tryptophan synthase (indoleglycerol phosphate) | C'-(3-Indolyl)-glycerol 3-phosphate + L-Serine → Glyceraldehyde 3-phosphate + H2O + L-Tryptophan | cytosol | 4.2.1.20 | WP_066183338.1 and WP_066183341.1 | -
TRPS3: Tryptophan synthase (indoleglycerol phosphate) | C'-(3-Indolyl)-glycerol 3-phosphate → Glyceraldehyde 3-phosphate + Indole | cytosol | 4.2.1.20 | WP_066183338.1 | -
TRPS2: Tryptophan synthase (indole) | Indole + L-Serine → H2O + L-Tryptophan | cytosol | 4.2.1.20 | WP_066183341.1 | -
DDPA: 3-deoxy-D-arabino-heptulosonate 7-phosphate synthetase | D-Erythrose 4-phosphate + H2O + Phosphoenolpyruvate → 2-Dehydro-3-deoxy-D-arabino-heptonate 7-phosphate + Phosphate | cytosol | 2.5.1.54 | WP_066178675.1 | -
DHQS: 3-dehydroquinate synthase | 2-Dehydro-3-deoxy-D-arabino-heptonate 7-phosphate → 3-Dehydroquinate + Phosphate | cytosol | 4.2.3.4 | WP_066176840.1 | -
DHQTi: 3-dehydroquinate dehydratase, irreversible | 3-Dehydroquinate → 3-Dehydroshikimate + H2O | cytosol | 4.2.1.10 | WP_066182682.1 | -
SHK3Dr: Shikimate dehydrogenase | 3-Dehydroshikimate + H+ + NADPH ⇌ NADP+ + Shikimate | cytosol | 1.1.1.282 | WP_066179349.1 | -
SHKK: Shikimate kinase | ATP + Shikimate → ADP + H+ + Shikimate 5-phosphate | cytosol | 2.7.1.71 | WP_083220122.1 | -
PSCVT: 3-phosphoshikimate 1-carboxyvinyltransferase | Phosphoenolpyruvate + Shikimate 5-phosphate ⇌ 5-O-(1-Carboxyvinyl)-3-phosphoshikimate + Phosphate | cytosol | 2.5.1.19 | WP_066183134.1 or WP_066184478.1 | -
CHORS: Chorismate synthase | 5-O-(1-Carboxyvinyl)-3-phosphoshikimate → Chorismate + Phosphate | cytosol | 4.2.3.5 | WP_066184531.1 | -
CHORM: Chorismate mutase | Chorismate → Prephenate | cytosol | 5.4.99.5 | WP_066175005.1 | -
PPND: Prephenate dehydrogenase | NAD+ + Prephenate → 3-(4-Hydroxyphenyl)pyruvate + CO2 + NADH | cytosol | 1.3.1.12 | WP_066175005.1 or WP_066176867.1 or WP_066183134.1 | -
TYRTA: Tyrosine transaminase | 2-Oxoglutarate + L-Tyrosine ⇌ 3-(4-Hydroxyphenyl)pyruvate + L-Glutamate | cytosol | 2.6.1.1, 2.6.1.5, 2.6.1.57 | WP_066174120.1 or WP_066176865.1 or WP_066177746.1 or WP_066179433.1 or WP_066180213.1 or WP_066182453.1 | -
PHETA1: Phenylalanine transaminase | 2-Oxoglutarate + L-Phenylalanine ⇌ L-Glutamate + Phenylpyruvate | cytosol | 2.6.1.9 | WP_066174120.1 or WP_066174836.1 or WP_066176865.1 or WP_066177746.1 or WP_066179433.1 or WP_066180213.1 or WP_066182453.1 or WP_066182809.1 or WP_066183358.1 | -
PPNDH: Prephenate dehydratase | H+ + Prephenate → CO2 + H2O + Phenylpyruvate | cytosol | 4.2.1.91 | WP_066177552.1 | -